Metabolic pathways - Gluconobacter oxydans DSM 3504 (part 4 of 6)
KEGG pathway goy01100
Organism: Gluconobacter oxydans DSM 3504 (Prokaryotes > Bacteria > Alphaproteobacteria > Gluconobacter)
Derived from the reference map by orthology, which does not show that the pathway is active here.

Pyridoxal phosphate biosynthesis, erythrose-4P => pyridoxal-P (module M00124, partly present)
Step 7: Pyridoxine phosphate <=> Pyridoxal phosphate. Pyridoxine phosphate + Oxygen <=> Hydrogen peroxide + Pyridoxal phosphate (R00278, EC 1.4.3.5). Catalysed by pyridoxamine 5'-phosphate oxidase: pdxH (GLS_c21010).

Purine degradation, xanthine => urea (module M00546, partly present)
Step 1: Xanthine <=> Urate. Xanthine + NAD+ + H2O <=> Urate + NADH + H+ (R02103, EC 1.17.1.4). Catalysed by xanthine dehydrogenase YagR molybdenum-binding subunit: yagR (GLS_c16360); xanthine dehydrogenase YagS FAD-binding subunit: yagS (GLS_c16370); xanthine dehydrogenase small subunit: xdh2 (GLS_c07430); xanthine dehydrogenase large subunit: xdh1 (GLS_c07420); xanthine dehydrogenase YagT iron-sulfur-binding subunit: yagT (GLS_c16380).
Step 2: Urate <=> 5-Hydroxyisourate. Urate + NADH + H+ + Oxygen <=> 5-Hydroxyisourate + NAD+ + H2O (R09514, EC 1.14.13.113). Catalysed by FAD-dependent urate hydroxylase: GLS_c09860.
Step 3: 5-Hydroxyisourate <=> 5-Hydroxy-2-oxo-4-ureido-2,5-dihydro-1H-imidazole-5-carboxylate. 5-Hydroxyisourate + H2O <=> 5-Hydroxy-2-oxo-4-ureido-2,5-dihydro-1H-imidazole-5-carboxylate (R06601, EC 3.5.2.17). Catalysed by 5-hydroxyisourate hydrolase: GLS_c09830.
Step 4: 5-Hydroxy-2-oxo-4-ureido-2,5-dihydro-1H-imidazole-5-carboxylate <=> (S)-Allantoin. 5-Hydroxy-2-oxo-4-ureido-2,5-dihydro-1H-imidazole-5-carboxylate <=> (S)-Allantoin + CO2 (R06604, EC 4.1.1.97). Catalysed by 2-oxo-4-hydroxy-4-carboxy-5-ureidoimidazoline decarboxylase: GLS_c09840.
Step 5: (S)-Allantoin <=> Allantoate. (S)-Allantoin + H2O <=> Allantoate (R02425, EC 3.5.2.5). Catalysed by allantoinase: GLS_c09850.
Step 6: Allantoate <=> Urea. Reaction R02422. No gene is listed for this step.

Nicotinate degradation, nicotinate => fumarate (module M00622, partly present)
Step 1: Nicotinate <=> 6-Hydroxynicotinate. Nicotinate + H2O + 2 Ferricytochrome <=> 6-Hydroxynicotinate + 2 Ferrocytochrome + 2 H+ (R09473, EC 1.17.2.1). Catalysed by nicotinate dehydrogenase subunit A: GLS_c14200; nicotinate dehydrogenase subunit B: GLS_c14210.
Step 2: 6-Hydroxynicotinate <=> 2,5-Dihydroxypyridine. 6-Hydroxynicotinate + NADH + Oxygen + H+ <=> 2,5-Dihydroxypyridine + NAD+ + CO2 + H2O (R08764, EC 1.14.13.114). Catalysed by 6-hydroxynicotinate 3-monooxygenase: GLS_c14190.
Step 3: 2,5-Dihydroxypyridine <=> N-Formylmaleamic acid. 2,5-Dihydroxypyridine + Oxygen <=> N-Formylmaleamic acid (R09125, EC 1.13.11.9). Catalysed by 2,5-dihydroxypyridine 5,6-dioxygenase: GLS_c14230.
Step 4: N-Formylmaleamic acid <=> Maleamate. N-Formylmaleamic acid + H2O <=> Maleamate + Formate (R09126, EC 3.5.1.106). Catalysed by N-formylmaleamate deformylase: GLS_c14250.
Step 5: Maleamate <=> Maleic acid. Maleic acid + Ammonia <=> Maleamate + H2O (R03540, EC 3.5.1.107). Catalysed by maleamate amidohydrolase: GLS_c14240.
Step 6: Maleic acid <=> Fumarate. Reaction R01087. No gene is listed for this step.

ADP-LDmanHep biosynthesis, sedoheptulose-7P => ADP-LDmanHep (module M00064, partly present)
Step 1: Sedoheptulose 7-phosphate <=> D-glycero-beta-D-manno-Heptose 7-phosphate. Reaction R05645. No gene is listed for this step.
Step 2: D-glycero-beta-D-manno-Heptose 7-phosphate <=> D-glycero-beta-D-manno-Heptose 1,7-bisphosphate. ATP + D-glycero-beta-D-manno-Heptose 7-phosphate <=> ADP + D-glycero-beta-D-manno-Heptose 1,7-bisphosphate (R05646, EC 2.7.1.167). Catalysed by D-beta-D-heptose 7-phosphate kinase / D-beta-D-heptose 1-phosphate adenosyltransferase: rfaE (GLS_c10930).
Step 3: D-glycero-beta-D-manno-Heptose 1,7-bisphosphate <=> D-glycero-beta-D-manno-Heptose 1-phosphate. D-glycero-beta-D-manno-Heptose 1,7-bisphosphate + H2O <=> D-glycero-beta-D-manno-Heptose 1-phosphate + Orthophosphate (R05647, EC 3.1.3.82). Catalysed by D-glycero-D-manno-heptose 1,7-bisphosphate phosphatase: gmhB (GLS_c17310).
Step 4: D-glycero-beta-D-manno-Heptose 1-phosphate <=> ADP-D-glycero-beta-D-manno-heptose. ATP + D-glycero-beta-D-manno-Heptose 1-phosphate <=> Diphosphate + ADP-D-glycero-beta-D-manno-heptose (R05644, EC 2.7.7.70). Catalysed by D-beta-D-heptose 7-phosphate kinase / D-beta-D-heptose 1-phosphate adenosyltransferase: rfaE.
Step 5: ADP-D-glycero-beta-D-manno-heptose <=> ADP-L-glycero-beta-D-manno-heptose (R05176, EC 5.1.3.20). Catalysed by ADP-L-glycero-D-manno-heptose 6-epimerase: hldD (GLS_c12030).

Assimilatory sulfate reduction, sulfate => H2S (module M00176, partly present)
Step 1: Sulfate <=> Adenylyl sulfate. ATP + Sulfate <=> Diphosphate + Adenylyl sulfate (R00529, EC 2.7.7.4). Catalysed by bifunctional enzyme CysN/CysC: cysNC (GLS_c10050); sulfate adenylyltransferase subunit 2: cysD (GLS_c10060).
Step 2: Adenylyl sulfate <=> 3'-Phosphoadenylyl sulfate. ATP + Adenylyl sulfate <=> ADP + 3'-Phosphoadenylyl sulfate (R00509, EC 2.7.1.25). Catalysed by bifunctional enzyme CysN/CysC: cysNC.
Step 3: 3'-Phosphoadenylyl sulfate <=> Sulfite. Thioredoxin + 3'-Phosphoadenylyl sulfate <=> Thioredoxin disulfide + Sulfite + Adenosine 3',5'-bisphosphate (R02021, EC 1.8.4.8). Catalysed by phosphoadenosine phosphosulfate reductase: cysH (GLS_c10070).
Step 4: Sulfite <=> Hydrogen sulfide. Hydrogen sulfide + 3 NADP+ + 3 H2O <=> Sulfite + 3 NADPH + 3 H+ (R00858, EC 1.8.1.2). Catalysed by sulfite reductase (NADPH) hemoprotein beta-component: sir (GLS_c12850).

Molybdenum cofactor biosynthesis, GTP => molybdenum cofactor (module M00880, partly present)
Step 1: GTP <=> (8S)-3',8-Cyclo-7,8-dihydroguanosine 5'-triphosphate. GTP + S-Adenosyl-L-methionine + Reduced acceptor <=> (8S)-3',8-Cyclo-7,8-dihydroguanosine 5'-triphosphate + 5'-Deoxyadenosine + L-Methionine + Acceptor (R09394, EC 4.1.99.22). Catalysed by GTP 3',8-cyclase: moaA (GLS_c04630).
Step 2: (8S)-3',8-Cyclo-7,8-dihydroguanosine 5'-triphosphate <=> Precursor Z. (8S)-3',8-Cyclo-7,8-dihydroguanosine 5'-triphosphate + H2O <=> Precursor Z + Diphosphate (R11372, EC 4.6.1.17). Catalysed by cyclic pyranopterin monophosphate synthase: moaC (GLS_c04620).
Step 3: Precursor Z <=> Molybdopterin. Precursor Z + 2 Thiocarboxy-[sulfur-carrier protein] <=> Molybdopterin + 2 Sulfur-carrier protein (R09395, EC 2.8.1.12). Catalysed by molybdopterin synthase catalytic subunit: moaE (GLS_c04600).
Step 4: Molybdopterin <=> Adenylated molybdopterin. Reaction R09726. No gene is listed for this step.
Step 5: Adenylated molybdopterin <=> Molybdoenzyme molybdenum cofactor. Adenylated molybdopterin + Molybdate <=> Molybdoenzyme molybdenum cofactor + AMP + H2O (R09735, EC 2.10.1.1). Catalysed by molybdopterin molybdotransferase: moeA (GLS_c04640).

Adenine ribonucleotide degradation, AMP => Urate (module M00958, partly present)
Step 1: AMP <=> IMP. Reaction R00181. No gene is listed for this step.
Step 2: IMP <=> Inosine. Reaction R01126. No gene is listed for this step.
Step 3: From the substrate of step 1: AMP <=> Adenosine. Reaction R00183. No gene is listed for this step.
Step 4: Adenosine <=> Inosine. Adenosine + H2O <=> Inosine + Ammonia (R01560, EC 3.5.4.4). Catalysed by adenosine deaminase: GLS_c15530; purine-nucleoside/S-methyl-5'-thioadenosine phosphorylase / adenosine deaminase: GLS_c12050.
Step 5: Inosine <=> Hypoxanthine. Inosine + Orthophosphate <=> Hypoxanthine + alpha-D-Ribose 1-phosphate (R01863, EC 2.4.2.1). Catalysed by purine-nucleoside/S-methyl-5'-thioadenosine phosphorylase / adenosine deaminase: GLS_c12050.
Step 6: Hypoxanthine <=> Xanthine. Hypoxanthine + NAD+ + H2O <=> Xanthine + NADH + H+ (R01768, EC 1.17.1.4). Catalysed by xanthine dehydrogenase YagR molybdenum-binding subunit: yagR; xanthine dehydrogenase YagS FAD-binding subunit: yagS; xanthine dehydrogenase small subunit: xdh2; xanthine dehydrogenase large subunit: xdh1; xanthine dehydrogenase YagT iron-sulfur-binding subunit: yagT.
Step 7: Xanthine <=> Urate. Reaction R02103 (yagR, yagS, xdh2, xdh1, yagT), as in step 1 of module M00546.

Methionine degradation (module M00035, partly present)
Step 1: L-Methionine <=> S-Adenosyl-L-methionine. Reaction R00177 (metK), as in step 1 of module M00034.
Step 2: S-Adenosyl-L-methionine <=> S-Adenosyl-L-homocysteine. S-Adenosyl-L-methionine + DNA cytosine <=> S-Adenosyl-L-homocysteine + 5-Methylcytosine in DNA (R04858, EC 2.1.1.37). Catalysed by DNA (cytosine-5)-methyltransferase 1: GLS_c01500.
Step 3: S-Adenosyl-L-homocysteine <=> L-Homocysteine. S-Adenosyl-L-homocysteine + H2O <=> Adenosine + L-Homocysteine (R00192, EC 3.13.2.1). Catalysed by adenosylhomocysteinase: ahcY (GLS_c11470).
Step 4: L-Serine + L-Homocysteine <=> L-Cystathionine. Reaction R01290. No gene is listed for this step.

CMP-KDO biosynthesis, ribulose-5P => CMP-KDO (module M00063, partly present)
Step 1: D-Ribulose 5-phosphate <=> D-Arabinose 5-phosphate. D-Arabinose 5-phosphate <=> D-Ribulose 5-phosphate (R01530, EC 5.3.1.13). Catalysed by arabinose-5-phosphate isomerase: GLS_c19630.
Step 2: D-Arabinose 5-phosphate <=> 3-Deoxy-D-manno-octulosonate 8-phosphate. 3-Deoxy-D-manno-octulosonate 8-phosphate + Orthophosphate <=> Phosphoenolpyruvate + D-Arabinose 5-phosphate + H2O (R03254, EC 2.5.1.55). Catalysed by 2-dehydro-3-deoxyphosphooctonate aldolase (KDO 8-P synthase): kdsA (GLS_c24250).
Step 3: 3-Deoxy-D-manno-octulosonate 8-phosphate <=> 3-Deoxy-D-manno-octulosonate. Reaction R03350. No gene is listed for this step.
Step 4: 3-Deoxy-D-manno-octulosonate <=> CMP-3-deoxy-D-manno-octulosonate. CTP + 3-Deoxy-D-manno-octulosonate <=> Diphosphate + CMP-3-deoxy-D-manno-octulosonate (R03351, EC 2.7.7.38). Catalysed by 3-deoxy-manno-octulosonate cytidylyltransferase (CMP-KDO synthetase): kdsB (GLS_c00660).

C1-unit interconversion, prokaryotes (module M00140, partly present)
Step 1: Tetrahydrofolate <=> 5,10-Methylenetetrahydrofolate. 5,10-Methylenetetrahydrofolate + Glycine + H2O <=> Tetrahydrofolate + L-Serine (R00945, EC 2.1.2.1). Catalysed by glycine hydroxymethyltransferase: glyA (GLS_c24530).
Step 2: 5,10-Methylenetetrahydrofolate <=> 5,10-Methenyltetrahydrofolate. 5,10-Methylenetetrahydrofolate + NADP+ <=> 5,10-Methenyltetrahydrofolate + NADPH (R01220, EC 1.5.1.5). Catalysed by methylenetetrahydrofolate dehydrogenase (NADP+) / methenyltetrahydrofolate cyclohydrolase: folD (GLS_c08760).
Step 3: 5,10-Methenyltetrahydrofolate <=> 10-Formyltetrahydrofolate. 5,10-Methenyltetrahydrofolate + H2O <=> 10-Formyltetrahydrofolate + H+ (R01655, EC 3.5.4.9). Catalysed by methylenetetrahydrofolate dehydrogenase (NADP+) / methenyltetrahydrofolate cyclohydrolase: folD.
Step 4: 10-Formyltetrahydrofolate <=> Tetrahydrofolate. Reaction R00943. No gene is listed for this step.

Isoleucine biosynthesis, pyruvate => 2-oxobutanoate (module M00535, partly present)
Step 1: Pyruvate <=> (R)-2-Methylmalate. Reaction R07399. No gene is listed for this step.
Step 2: (R)-2-Methylmalate <=> 2-Methylmaleate. (R)-2-Methylmalate <=> 2-Methylmaleate + H2O (R03896, EC 4.2.1.35). Catalysed by 3-isopropylmalate/(R)-2-methylmalate dehydratase large subunit: leuC; 3-isopropylmalate/(R)-2-methylmalate dehydratase small subunit: leuD.
Step 3: 2-Methylmaleate <=> D-erythro-3-Methylmalate. 2-Methylmaleate + H2O <=> D-erythro-3-Methylmalate (R03898, EC 4.2.1.35). Catalysed by 3-isopropylmalate/(R)-2-methylmalate dehydratase large subunit: leuC; 3-isopropylmalate/(R)-2-methylmalate dehydratase small subunit: leuD.
Step 4: D-erythro-3-Methylmalate <=> 2-Oxobutanoate. 2-Oxobutanoate + CO2 + NADH + H+ <=> D-erythro-3-Methylmalate + NAD+ (R00994, EC 1.1.1.85). Catalysed by 3-isopropylmalate dehydrogenase: leuB.

dTDP-L-Rha biosynthesis, Glc-1P => dTDP-L-Rha (module M00793, partly present)
Step 1: D-Glucose 1-phosphate <=> dTDP-glucose. Reaction R02328. No gene is listed for this step.
Step 2: dTDP-glucose <=> dTDP-4-oxo-6-deoxy-D-glucose. dTDP-glucose <=> dTDP-4-oxo-6-deoxy-D-glucose + H2O (R06513, EC 4.2.1.46). Catalysed by dTDP-glucose 4,6-dehydratase: rfbB1 (GLS_c11240).
Step 3: dTDP-4-oxo-6-deoxy-D-glucose <=> dTDP-4-dehydro-beta-L-rhamnose (R06514, EC 5.1.3.13). Catalysed by dTDP-4-dehydrorhamnose 3,5-epimerase: GLS_c11220.
Step 4: dTDP-4-dehydro-beta-L-rhamnose <=> dTDP-L-rhamnose. dTDP-L-rhamnose + NADP+ <=> dTDP-4-dehydro-beta-L-rhamnose + NADPH + H+ (R02777, EC 1.1.1.133). Catalysed by dTDP-4-dehydrorhamnose reductase: GLS_c11210.

Guanine ribonucleotide degradation, GMP => Urate (module M00959, partly present)
Step 1: GMP <=> Guanosine. Reaction R01227. No gene is listed for this step.
Step 2: Guanosine <=> Guanine. Guanosine + Orthophosphate <=> Guanine + alpha-D-Ribose 1-phosphate (R02147, EC 2.4.2.1). Catalysed by purine-nucleoside/S-methyl-5'-thioadenosine phosphorylase / adenosine deaminase: GLS_c12050.
Step 3: Guanine <=> Xanthine. Guanine + H2O <=> Xanthine + Ammonia (R01676, EC 3.5.4.3). Catalysed by guanine deaminase: guaD (GLS_c09800).
Step 4: Xanthine <=> Urate. Reaction R02103 (yagR, yagS, xdh2, xdh1, yagT), as in step 1 of module M00546.

C10-C20 isoprenoid biosynthesis, bacteria (module M00364, partly present)
Step 1: Dimethylallyl diphosphate + Isopentenyl diphosphate <=> Geranyl diphosphate. Dimethylallyl diphosphate + Isopentenyl diphosphate <=> Diphosphate + Geranyl diphosphate (R01658, EC 2.5.1.1). Catalysed by farnesyl diphosphate synthase: ispA (GLS_c02730).
Step 2: Geranyl diphosphate + Isopentenyl diphosphate <=> trans,trans-Farnesyl diphosphate. Geranyl diphosphate + Isopentenyl diphosphate <=> Diphosphate + trans,trans-Farnesyl diphosphate (R02003, EC 2.5.1.10). Catalysed by farnesyl diphosphate synthase: ispA.
Step 3: trans,trans-Farnesyl diphosphate + Isopentenyl diphosphate <=> Geranylgeranyl diphosphate. Reaction R02061. No gene is listed for this step.

Galactose degradation, Leloir pathway, galactose => alpha-D-glucose-1P (module M00632, partly present)
Step 1: D-Galactose <=> alpha-D-Galactose (R10619, EC 5.1.3.3). Catalysed by aldose 1-epimerase: mro (GLS_c08350).
Step 2: alpha-D-Galactose <=> alpha-D-Galactose 1-phosphate. Reaction R01092. No gene is listed for this step.
Step 3: alpha-D-Galactose 1-phosphate + UDP-glucose <=> UDP-alpha-D-galactose + D-Glucose 1-phosphate. Reaction R00955. No gene is listed for this step.
Step 4: UDP-alpha-D-galactose <=> UDP-glucose. UDP-glucose <=> UDP-alpha-D-galactose (R00291, EC 5.1.3.2). Catalysed by UDP-glucose 4-epimerase: galE (GLS_c14510).

Further reactions
3-Oxopropanoate <=> 3-Hydroxypropanoate. 3-Hydroxypropanoate + NADP+ <=> 3-Oxopropanoate + NADPH + H+ (R09289, EC 1.1.1.-). Catalysed by 3-hydroxypropanoate dehydrogenase: GLS_c08610; 3-hydroxy acid dehydrogenase / malonic semialdehyde reductase: ydfG (GLS_c15740).
Propenoyl-CoA <=> Propanoyl-CoA. Propanoyl-CoA + NADP+ <=> Propenoyl-CoA + NADPH + H+ (R00919, EC 1.3.1.84). Catalysed by acryloyl-coenzyme A reductase: adhT (GLS_c14560).
Phosphoenolpyruvate <=> Oxaloacetate. Orthophosphate + Oxaloacetate <=> H2O + Phosphoenolpyruvate + CO2 (R00345, EC 4.1.1.31). Catalysed by phosphoenolpyruvate carboxylase: GLS_c01060.
2-Oxoglutarate <=> L-Glutamate. L-Glutamate + NADP+ + H2O <=> 2-Oxoglutarate + Ammonia + NADPH + H+ (R00248, EC 1.4.1.13). Catalysed by glutamate synthase (NADPH) large chain: gltB (GLS_c19690); glutamate synthase (NADPH) small chain: gltD (GLS_c19680).
5-Oxopentanoate <=> Glutarate. 5-Oxopentanoate + NAD+ + H2O <=> Glutarate + NADH + H+ (R02401, EC 1.2.1.20). Catalysed by succinate-semialdehyde dehydrogenase / glutarate-semialdehyde dehydrogenase: ssdA1 (GLS_c05640), ssdA2 (GLS_c05810), ssdA3 (GLS_c11910).
L-2-Aminoadipate 6-semialdehyde <=> L-2-Aminoadipate (R13037). Catalysed by L-aminoadipate-semialdehyde dehydrogenase: ycbD (GLS_c22170).
Hydrogenobyrinate a,c diamide <=> Cob(II)yrinate a,c diamide. Hydrogenobyrinate a,c diamide + Cobalt ion + ATP + H2O <=> Cob(II)yrinate a,c diamide + Orthophosphate + ADP + H+ (R05227, EC 6.6.1.2). Catalysed by cobaltochelatase CobS: cobS (GLS_c00530); cobaltochelatase CobT: cobT (GLS_c00540).
Hydroxypyruvate <=> D-Glycerate. D-Glycerate + NAD+ <=> Hydroxypyruvate + NADH + H+ (R01388, EC 1.1.1.81). Catalysed by glyoxylate/hydroxypyruvate reductase: ghrA (GLS_c13860).
D-Glycerate <=> 2-Phospho-D-glycerate. D-Glycerate + ATP <=> 2-Phospho-D-glycerate + ADP (R08572, EC 2.7.1.165). Catalysed by glycerate 2-kinase: ttuD (GLS_c22710).
2-Phosphoglycolate <=> Glycolate. 2-Phosphoglycolate + H2O <=> Glycolate + Orthophosphate (R01334, EC 3.1.3.18). Catalysed by phosphoglycolate phosphatase: GLS_c06720.
Hydroxypyruvate <=> D-Glycerate. D-Glycerate + NADP+ <=> Hydroxypyruvate + NADPH + H+ (R01392, EC 1.1.1.79, 1.1.1.81). Catalysed by glyoxylate/hydroxypyruvate reductase: ghrA.
4-Amino-5-hydroxymethyl-2-methylpyrimidine diphosphate + 2-(2-Carboxy-4-methylthiazol-5-yl)ethyl phosphate <=> Thiamin monophosphate. 4-Amino-5-hydroxymethyl-2-methylpyrimidine diphosphate + 2-(2-Carboxy-4-methylthiazol-5-yl)ethyl phosphate <=> Thiamin monophosphate + Diphosphate + CO2 (R10712, EC 2.5.1.3). Catalysed by thiamine-phosphate pyrophosphorylase: thiE (GLS_c00090), GLS_c02520.
Thiamin monophosphate <=> Thiamin diphosphate. ATP + Thiamin monophosphate <=> ADP + Thiamin diphosphate (R00617, EC 2.7.4.16). Catalysed by thiamine-monophosphate kinase: thiL (GLS_c25160).
Demethylmenaquinol <=> Menaquinol. Demethylmenaquinol + S-Adenosyl-L-methionine <=> Menaquinol + S-Adenosyl-L-homocysteine (R09736, EC 2.1.1.163). Catalysed by demethylmenaquinone methyltransferase / 2-methoxy-6-polyprenyl-1,4-benzoquinol methylase: ubiE.
Cob(II)yrinate a,c diamide <=> Adenosyl cobyrinate a,c diamide. 2 ATP + 2 Cob(II)yrinate a,c diamide + [Reduced NADPH---hemoprotein reductase] <=> 2 Triphosphate + 2 Adenosyl cobyrinate a,c diamide + [Oxidized NADPH---hemoprotein reductase] (R12184, EC 2.5.1.17). Catalysed by cob(I)alamin adenosyltransferase: GLS_c02090.
N1-(5-Phospho-alpha-D-ribosyl)-5,6-dimethylbenzimidazole <=> alpha-Ribazole. N1-(5-Phospho-alpha-D-ribosyl)-5,6-dimethylbenzimidazole + H2O <=> alpha-Ribazole + Orthophosphate (R04594, EC 3.1.3.73). Catalysed by alpha-ribazole phosphatase: GLS_c11260.
Coproporphyrin III <=> Fe-coproporphyrin III. Fe-coproporphyrin III + 2 H+ <=> Coproporphyrin III + Fe2+ (R11329, EC 4.99.1.9). Catalysed by protoporphyrin/coproporphyrin ferrochelatase: hemH.
Nicotinate D-ribonucleotide <=> Deamino-NAD+. ATP + Nicotinate D-ribonucleotide <=> Diphosphate + Deamino-NAD+ (R03005, EC 2.7.7.18). Catalysed by nicotinate-nucleotide adenylyltransferase: nadD (GLS_c12170).
Deamino-NAD+ <=> NAD+. ATP + Deamino-NAD+ + L-Glutamine + H2O <=> AMP + Diphosphate + NAD+ + L-Glutamate (R00257, EC 6.3.5.1). Catalysed by NAD+ synthase (glutamine-hydrolysing): nadE (GLS_c11900).
(Z)-But-2-ene-1,2,3-tricarboxylate <=> (2S,3R)-3-Hydroxybutane-1,2,3-tricarboxylate. (2S,3R)-3-Hydroxybutane-1,2,3-tricarboxylate <=> (Z)-But-2-ene-1,2,3-tricarboxylate + H2O (R04425, EC 4.2.1.99). Catalysed by aconitate hydratase A / 2-methylisocitrate dehydratase: acn.
L-Leucine <=> 4-Methyl-2-oxopentanoate. L-Leucine + 2-Oxoglutarate <=> 4-Methyl-2-oxopentanoate + L-Glutamate (R01090, EC 2.6.1.42). Catalysed by branched-chain amino acid aminotransferase: GLS_c04670.
Oxaloacetate <=> L-Aspartate. L-Aspartate + 2-Oxoglutarate <=> Oxaloacetate + L-Glutamate (R00355, EC 2.6.1.1). Catalysed by aspartate aminotransferase: aatA1 (GLS_c02150), aatA2 (GLS_c02160).
Glycine <=> 5-Aminolevulinate. Succinyl-CoA + Glycine <=> 5-Aminolevulinate + CoA + CO2 (R00830, EC 2.3.1.37). Catalysed by 5-aminolevulinate synthase: hemA (GLS_c17550).
Anthraniloyl-CoA <=> 2-Methylquinolin-4-ol. Anthraniloyl-CoA + 2 Malonyl-CoA <=> 2-Methylquinolin-4-ol + 3 CO2 + 3 CoA (R12049, EC 2.3.1.-). Catalysed by acyl carrier protein: acpP (GLS_c21530), GLS_c21690.
Indoleglycerol phosphate <=> Indole. Indoleglycerol phosphate <=> Indole + D-Glyceraldehyde 3-phosphate (R02340, EC 4.2.1.20). Catalysed by tryptophan synthase alpha chain: trpA; tryptophan synthase beta chain: trpB.
Acetate <=> Acetyl-CoA. ATP + Acetate + CoA <=> AMP + Diphosphate + Acetyl-CoA (R00235, EC 6.2.1.1). Catalysed by acetyl-CoA synthetase: acsA (GLS_c04320).
L-Gulonate <=> L-Gulono-1,4-lactone. L-Gulono-1,4-lactone + H2O <=> L-Gulonate (R02933, EC 3.1.1.17). Catalysed by gluconolactonase: GLS_c15060, GLS_c15110.
5,10-Methylenetetrahydrofolate <=> 5-Methyltetrahydrofolate. 5-Methyltetrahydrofolate + NAD+ <=> 5,10-Methylenetetrahydrofolate + NADH + H+ (R07168, EC 1.5.1.54). Catalysed by methylenetetrahydrofolate reductase (NADH): metF (GLS_c23580).
L-Tryptophan <=> Tryptamine. L-Tryptophan <=> Tryptamine + CO2 (R00685, EC 4.1.1.105, 4.1.1.28). Catalysed by aromatic-L-amino-acid/L-tryptophan decarboxylase: GLS_c00550.
5,6-Dihydrouracil <=> 3-Ureidopropionate. 5,6-Dihydrouracil + H2O <=> 3-Ureidopropionate (R02269, EC 3.5.2.2). Catalysed by dihydropyrimidinase: hyuA (GLS_c15960).
(R)-5,6-Dihydrothymine <=> (R)-3-Ureidoisobutyrate. (R)-5,6-Dihydrothymine + H2O <=> (R)-3-Ureidoisobutyrate (R03055, EC 3.5.2.2). Catalysed by dihydropyrimidinase: hyuA.
E-Phenylitaconyl-CoA <=> (2S)-[(R)-Hydroxy(phenyl)methyl]succinyl-CoA. E-Phenylitaconyl-CoA + H2O <=> (2S)-[(R)-Hydroxy(phenyl)methyl]succinyl-CoA (R05599, EC 4.2.1.180). Catalysed by (E)-benzylidenesuccinyl-CoA hydratase: GLS_c14570.
L-Threonine <=> 2-Oxobutanoate. L-Threonine <=> 2-Oxobutanoate + Ammonia (R00996, EC 4.3.1.19). Catalysed by threonine dehydratase: tdcB (GLS_c03470).
(Gal)1 (GlcNAc)2 (S)1 <=> (Gal)1 (GlcNAc)1 (S)1. G13074 + H2O <=> G01391 + N-Acetyl-D-glucosamine (R07809, EC 3.2.1.52). Catalysed by hexosaminidase: GLS_c06730.
(Gal)1 (GlcNAc)2 (S)2 <=> (Gal)1 (GlcNAc)1 (S)1. G13073 + H2O <=> G01391 + N-Acetyl-D-glucosamine 6-sulfate (R07810, EC 3.2.1.52). Catalysed by hexosaminidase: GLS_c06730.
7,8-Dihydroneopterin 3'-triphosphate <=> 6-Pyruvoyltetrahydropterin. 7,8-Dihydroneopterin 3'-triphosphate <=> 6-Pyruvoyltetrahydropterin + Triphosphate (R04286, EC 4.2.3.12). Catalysed by 6-pyruvoyltetrahydropterin/6-carboxytetrahydropterin synthase: GLS_c16690.
L-Tyrosine <=> Tyramine. L-Tyrosine <=> Tyramine + CO2 (R00736, EC 4.1.1.28). Catalysed by aromatic-L-amino-acid/L-tryptophan decarboxylase: GLS_c00550.
Ammonia <=> L-Glutamine. ATP + L-Glutamate + Ammonia <=> ADP + Orthophosphate + L-Glutamine (R00253, EC 6.3.1.2). Catalysed by glutamine synthetase: glnA (GLS_c11700).
L-Tyrosine <=> 3-(4-Hydroxyphenyl)pyruvate. L-Tyrosine + 2-Oxoglutarate <=> 3-(4-Hydroxyphenyl)pyruvate + L-Glutamate (R00734, EC 2.6.1.1, 2.6.1.9). Catalysed by aspartate aminotransferase: aatA1, aatA2; histidinol-phosphate aminotransferase: hisC1, hisC2, hisC3.
(R)-Pantoate + beta-Alanine <=> Pantothenate. ATP + (R)-Pantoate + beta-Alanine <=> AMP + Diphosphate + Pantothenate (R02473, EC 6.3.2.1). Catalysed by pantoate--beta-alanine ligase: panC (GLS_c18350).
Palmitoyl-CoA <=> 3-Dehydrosphinganine. Palmitoyl-CoA + L-Serine <=> 3-Dehydrosphinganine + CoA + CO2 (R01281, EC 2.3.1.50). Catalysed by serine palmitoyltransferase: bioF.
2-Hydroxycyclohexane-1-carbonyl-CoA <=> 2-Oxocyclohexane-1-carbonyl-CoA. 2-Hydroxycyclohexane-1-carbonyl-CoA + NAD+ <=> 2-Oxocyclohexane-1-carbonyl-CoA + NADH + H+ (R05582, EC 1.1.1.-). Catalysed by 2-hydroxycyclohexanecarboxyl-CoA dehydrogenase: lvr (GLS_c09490).
4'-Dephosphorylated 1-PEtN-KDO-lipid A <=> H. pylori KDO-lipid A. 4'-Dephosphorylated 1-PEtN-KDO-lipid A + H2O <=> H. pylori KDO-lipid A + (R)-3-(Tetradecanoyloxy)hexadecanoic acid (R12204, EC 3.1.1.-). Catalysed by lipid A 3-O-deacylase: GLS_c00610.
L-Serine <=> Pyruvate. L-Serine <=> Pyruvate + Ammonia (R00220, EC 4.3.1.17, 4.3.1.19). Catalysed by L-serine dehydratase: sdaA (GLS_c08780); threonine dehydratase: tdcB.
8-Amino-7-(carboxyamino)nonanoate <=> Dethiobiotin. 8-Amino-7-(carboxyamino)nonanoate + ATP <=> Dethiobiotin + ADP + Orthophosphate (R12934, EC 6.3.3.3). Catalysed by dethiobiotin synthetase: bioD.
UDP-2-acetamido-2-deoxy-alpha-D-ribo-hex-3-uluronate <=> UDP-2-acetamido-3-amino-2,3-dideoxy-alpha-D-glucuronate. UDP-2-acetamido-2-deoxy-alpha-D-ribo-hex-3-uluronate + L-Glutamate <=> UDP-2-acetamido-3-amino-2,3-dideoxy-alpha-D-glucuronate + 2-Oxoglutarate (R10141, EC 2.6.1.98). Catalysed by UDP-2-acetamido-2-deoxy-ribo-hexuluronate aminotransferase: GLS_c20400.
1D-myo-Inositol 3-phosphate <=> myo-Inositol. 1D-myo-Inositol 3-phosphate + H2O <=> myo-Inositol + Orthophosphate (R01187, EC 3.1.3.25). Catalysed by myo-inositol-1(or 4)-monophosphatase: suhB1 (GLS_c02590), suhB2 (GLS_c21570).
5-Hydroxy-L-tryptophan <=> Serotonin. 5-Hydroxy-L-tryptophan <=> Serotonin + CO2 (R02701, EC 4.1.1.28). Catalysed by aromatic-L-amino-acid/L-tryptophan decarboxylase: GLS_c00550.
3,4-Dihydroxy-L-phenylalanine <=> Dopamine. 3,4-Dihydroxy-L-phenylalanine <=> Dopamine + CO2 (R02080, EC 4.1.1.28). Catalysed by aromatic-L-amino-acid/L-tryptophan decarboxylase: GLS_c00550.
1-Acyl-sn-glycerol 3-phosphate <=> Phosphatidate. Phosphatidate + CoA <=> 1-Acyl-sn-glycerol 3-phosphate + Acyl-CoA (R02241, EC 2.3.1.51). Catalysed by 1-acyl-sn-glycerol-3-phosphate acyltransferase: GLS_c02970.
(S)-1-Pyrroline-5-carboxylate <=> L-Proline. L-Proline + NAD+ <=> (S)-1-Pyrroline-5-carboxylate + NADH + H+ (R01248, EC 1.5.1.2). Catalysed by pyrroline-5-carboxylate reductase: proC.
4-Amino-5-hydroxymethyl-2-methylpyrimidine diphosphate + 4-Methyl-5-(2-phosphooxyethyl)thiazole <=> Thiamin monophosphate. 4-Amino-5-hydroxymethyl-2-methylpyrimidine diphosphate + 4-Methyl-5-(2-phosphooxyethyl)thiazole <=> Diphosphate + Thiamin monophosphate (R03223, EC 2.5.1.3). Catalysed by thiamine-phosphate pyrophosphorylase: thiE, GLS_c02520.
D-glycero-alpha-D-manno-Heptose 1,7-bisphosphate <=> D-glycero-alpha-D-manno-Heptose 1-phosphate. D-glycero-alpha-D-manno-Heptose 1,7-bisphosphate + H2O <=> D-glycero-alpha-D-manno-Heptose 1-phosphate + Orthophosphate (R09771, EC 3.1.3.83). Catalysed by D-glycero-D-manno-heptose 1,7-bisphosphate phosphatase: gmhB.
1,6-Anhydro-N-acetyl-beta-muramate <=> N-Acetylmuramic acid 6-phosphate. ATP + 1,6-Anhydro-N-acetyl-beta-muramate + H2O <=> ADP + N-Acetylmuramic acid 6-phosphate (R12755, EC 2.7.1.170). Catalysed by anhydro-N-acetylmuramic acid kinase: GLS_c09600.
Prephenate <=> Phenylpyruvate. Prephenate <=> Phenylpyruvate + H2O + CO2 (R01373, EC 4.2.1.51). Catalysed by prephenate dehydratase: GLS_c00650.
Phenylpyruvate <=> L-Phenylalanine. L-Phenylalanine + 2-Oxoglutarate <=> Phenylpyruvate + L-Glutamate (R00694, EC 2.6.1.1, 2.6.1.9). Catalysed by aspartate aminotransferase: aatA1, aatA2; histidinol-phosphate aminotransferase: hisC1, hisC2, hisC3.
Prephenate <=> 3-(4-Hydroxyphenyl)pyruvate. Prephenate + NAD+ <=> 3-(4-Hydroxyphenyl)pyruvate + CO2 + NADH + H+ (R01728, EC 1.3.1.12). Catalysed by cyclohexadieny/prephenate dehydrogenase: GLS_c23940.
Succinate semialdehyde <=> Succinate. Succinate semialdehyde + NAD+ + H2O <=> Succinate + NADH + H+ (R00713, EC 1.2.1.16). Catalysed by succinate-semialdehyde dehydrogenase / glutarate-semialdehyde dehydrogenase: ssdA1, ssdA2, ssdA3.
Succinate semialdehyde <=> Succinate. Succinate semialdehyde + NADP+ + H2O <=> Succinate + NADPH + H+ (R00714, EC 1.2.1.16, 1.2.1.79). Catalysed by succinate-semialdehyde dehydrogenase / glutarate-semialdehyde dehydrogenase: ssdA1, ssdA2, ssdA3.
L-Arogenate <=> L-Tyrosine. L-Arogenate + NAD+ <=> L-Tyrosine + CO2 + NADH + H+ (R00732, EC 1.3.1.43). Catalysed by cyclohexadieny/prephenate dehydrogenase: GLS_c23940.
L-Arogenate <=> L-Phenylalanine. L-Arogenate <=> L-Phenylalanine + H2O + CO2 (R00691, EC 4.2.1.51). Catalysed by prephenate dehydratase: GLS_c00650.
N-Acylsphingosine <=> Glucosylceramide. UDP-glucose + N-Acylsphingosine <=> UDP + Glucosylceramide (R01497, EC 2.4.1.80). Catalysed by ceramide glucosyltransferase: hpnI (GLS_c07060).
D-Glucose 1-phosphate <=> D-Glucose 6-phosphate (R08639, EC 5.4.2.2). Catalysed by phosphoglucomutase: celB.
Hexadecanoic acid <=> Palmitoyl-CoA. ATP + Hexadecanoic acid + CoA <=> AMP + Palmitoyl-CoA + Diphosphate (R01280, EC 6.2.1.3). Catalysed by long-chain-fatty-acid---CoA ligase: GLS_c14550.
D-Ribose 5-phosphate <=> 5-Phospho-alpha-D-ribose 1-diphosphate. ATP + D-Ribose 5-phosphate <=> AMP + 5-Phospho-alpha-D-ribose 1-diphosphate (R01049, EC 2.7.6.1). Catalysed by ribose-phosphate pyrophosphokinase: prs (GLS_c10430).
2-Oxoadipate <=> Glutaryl-CoA. 2-Oxoadipate + CoA + NAD+ <=> Glutaryl-CoA + CO2 + NADH + H+ (R01933, EC 1.2.1.-). Catalysed by dihydrolipoyl dehydrogenase: lpd; 2-oxoglutarate dehydrogenase E2 component (dihydrolipoamide succinyltransferase): sucB.
Malonyl-[acyl-carrier protein] + Hexadecanoyl-[acp] <=> 3-Oxostearoyl-[acp]. Hexadecanoyl-[acp] + Malonyl-[acyl-carrier protein] <=> 3-Oxostearoyl-[acp] + Acyl-carrier protein + CO2 (R07762, EC 2.3.1.179). Catalysed by 3-oxoacyl-[acyl-carrier-protein] synthase II: fabF.
3-Oxostearoyl-[acp] <=> (3R)-3-Hydroxyoctadecanoyl-[acyl-carrier protein]. 3-Oxostearoyl-[acp] + NADPH + H+ <=> (3R)-3-Hydroxyoctadecanoyl-[acyl-carrier protein] + NADP+ (R07763, EC 1.1.1.100). Catalysed by 3-oxoacyl-[acyl-carrier protein] reductase: yjgI, fabG.
(3R)-3-Hydroxyoctadecanoyl-[acyl-carrier protein] <=> (2E)-Octadecenoyl-[acp]. (3R)-3-Hydroxyoctadecanoyl-[acyl-carrier protein] <=> (2E)-Octadecenoyl-[acp] + H2O (R07764, EC 2.3.1.-, 4.2.1.-). Catalysed by 3-hydroxyacyl-[acyl-carrier-protein] dehydratase: fabZ.
(2E)-Octadecenoyl-[acp] <=> Octadecanoyl-[acyl-carrier protein]. (2E)-Octadecenoyl-[acp] + NADH + H+ <=> Octadecanoyl-[acyl-carrier protein] + NAD+ (R07765, EC 1.3.1.9). Catalysed by enoyl-[acyl-carrier protein] reductase I: fabI; enoyl-[acyl-carrier protein] reductase II: GLS_c00380.
Retinol <=> Retinal. Retinol + NAD+ <=> Retinal + NADH + H+ (R02124, EC 1.1.1.1). Catalysed by S-(hydroxymethyl)glutathione dehydrogenase / alcohol dehydrogenase: adhI (GLS_c21300); alcohol dehydrogenase, propanol-preferring: GLS_c03340, GLS_c03350.
CoA <=> Acyl-carrier protein. CoA + Apo-[acyl-carrier protein] <=> Adenosine 3',5'-bisphosphate + Acyl-carrier protein (R01625, EC 2.7.8.7). Catalysed by holo-[acyl-carrier protein] synthase: acpS (GLS_c19270).
